A3M17 (sirno/niche_expansion_data): Glycerophospholipid metabolism
Organism: an organism or community that the file does not name
122 reactions and 15 genes.
The model file names no subsystems; reactions are grouped by the subsystem or pathway that their identifiers have in BiGG, VMH, KEGG or MetaCyc, so a group may be only a fragment of its pathway.

- Dodecanoyl-ACP (n-C12:0ACP) + H+ + Phosphate → Acyl carrier protein + Dodecanoly-phosphate (n-C12:0) in the cytosol. Acyl-(acyl carrier protein):phosphate acyltransferase (C12:0), encoded by SEED_fig_6666666_289164_peg_665 or SEED_fig_6666666_289164_peg_775 or (SEED_fig_6666666_289164_peg_665 and SEED_fig_6666666_289164_peg_775).
- Dodecanoly-phosphate (n-C12:0) + Glycerol 3-phosphate → 1-dodecanoyl-sn-glycerol 3-phosphate + H+ + Phosphate in the cytosol. Acyl-phosphate:glycerol-3-phosphate acyltransferase (C12:0), encoded by SEED_fig_6666666_289164_peg_1764.
- 1-dodecanoyl-sn-glycerol 3-phosphate + Dodecanoyl-ACP (n-C12:0ACP) → Acyl carrier protein + 1,2-didodecanoyl-sn-glycerol 3-phosphate in the cytosol. 1-tetradecanoyl-sn-glycerol 3-phosphate O-acyltransferase (n-C12:0) (EC 2.3.1.51), no gene assigned.
- CTP + H+ + 1,2-didodecanoyl-sn-glycerol 3-phosphate → CDP-1,2-didodecanoylglycerol + Diphosphate in the cytosol. CDP-diacylglycerol synthetase (n-C12:0) (EC 2.7.7.41), no gene assigned.
- CDP-1,2-didodecanoylglycerol + Glycerol 3-phosphate → CMP + H+ + Phosphatidylglycerophosphate (didodecanoyl, n-C12:0) in the cytosol. Phosphatidylglycerol synthase (n-C12:0) (EC 2.7.8.5), encoded by SEED_fig_6666666_289164_peg_2919.
- H2O + Phosphatidylglycerophosphate (didodecanoyl, n-C12:0) → Phosphatidylglycerol (didodecanoyl, n-C12:0) + Phosphate in the cytosol. Phosphatidylglycerol phosphate phosphatase (n-C14:0) (EC 3.1.3.27), encoded by SEED_fig_6666666_289164_peg_1521.
- CDP-1,2-didodecanoylglycerol + L-Serine → CMP + H+ + Phosphatidylserine (didodecanoyl, n-C12:0) in the cytosol. Phosphatidylserine syntase (n-C12:0) (EC 2.7.8.8), encoded by SEED_fig_6666666_289164_peg_1989.
- H+ + Phosphatidylserine (didodecanoyl, n-C12:0) → CO2 + Phosphatidylethanolamine (didodecanoyl, n-C12:0) in the cytosol. Phosphatidylserine decarboxylase (n-C12:0) (EC 4.1.1.65), no gene assigned.
- H+ + Myristoyl-ACP (n-C14:0ACP) + Phosphate → Acyl carrier protein + Tetradecanoyl-phosphate (n-C14:0) in the cytosol. Acyl-(acyl carrier protein):phosphate acyltransferase (C14:0), encoded by SEED_fig_6666666_289164_peg_665 or SEED_fig_6666666_289164_peg_775 or (SEED_fig_6666666_289164_peg_665 and SEED_fig_6666666_289164_peg_775).
- Glycerol 3-phosphate + Tetradecanoyl-phosphate (n-C14:0) → 1-tetradecanoyl-sn-glycerol 3-phosphate + H+ + Phosphate in the cytosol. Acyl-phosphate:glycerol-3-phosphate acyltransferase (C14:0), encoded by SEED_fig_6666666_289164_peg_1764.
- 1-tetradecanoyl-sn-glycerol 3-phosphate + Myristoyl-ACP (n-C14:0ACP) → Acyl carrier protein + 1,2-ditetradecanoyl-sn-glycerol 3-phosphate in the cytosol. 1-tetradecanoyl-sn-glycerol 3-phosphate O-acyltransferase (n-C14:0) (EC 2.3.1.51), no gene assigned.
- CTP + H+ + 1,2-ditetradecanoyl-sn-glycerol 3-phosphate → CDP-1,2-ditetradecanoylglycerol + Diphosphate in the cytosol. CDP-diacylglycerol synthetase (n-C14:0) (EC 2.7.7.41), no gene assigned.
- CDP-1,2-ditetradecanoylglycerol + Glycerol 3-phosphate → CMP + H+ + Phosphatidylglycerophosphate (ditetradecanoyl, n-C14:0) in the cytosol. Phosphatidylglycerol synthase (n-C14:0), encoded by SEED_fig_6666666_289164_peg_2919.
- H2O + Phosphatidylglycerophosphate (ditetradecanoyl, n-C14:0) → Phosphatidylglycerol (ditetradecanoyl, n-C14:0) + Phosphate in the cytosol. Phosphatidylglycerol phosphate phosphatase (n-C14:0), no gene assigned.
- CDP-1,2-ditetradecanoylglycerol + L-Serine → CMP + H+ + Phosphatidylserine (ditetradecanoyl, n-C14:0) in the cytosol. Phosphatidylserine syntase (n-C14:0), encoded by SEED_fig_6666666_289164_peg_1989.
- H+ + Phosphatidylserine (ditetradecanoyl, n-C14:0) → CO2 + Phosphatidylethanolamine (ditetradecanoyl, n-C14:0) in the cytosol. Phosphatidylserine decarboxylase (n-C14:0), no gene assigned.
- H+ + Phosphate + Cis-tetradec-7-enoyl-[acyl-carrier protein] (n-C14:1) → Acyl carrier protein + Tetradecanoyl-phosphate (n-C14:1) in the cytosol. Acyl-(acyl carrier protein):phosphate acyltransferase (C14:1), encoded by SEED_fig_6666666_289164_peg_665 or SEED_fig_6666666_289164_peg_775 or (SEED_fig_6666666_289164_peg_665 and SEED_fig_6666666_289164_peg_775).
- Glycerol 3-phosphate + Tetradecanoyl-phosphate (n-C14:1) → 1-tetradec-7-enoyl-sn-glycerol 3-phosphate + H+ + Phosphate in the cytosol. Acyl-phosphate:glycerol-3-phosphate acyltransferase (C14:1), encoded by SEED_fig_6666666_289164_peg_1764.
- 1-tetradec-7-enoyl-sn-glycerol 3-phosphate + Cis-tetradec-7-enoyl-[acyl-carrier protein] (n-C14:1) → Acyl carrier protein + 1,2-ditetradec-7-enoyl-sn-glycerol 3-phosphate in the cytosol. 1-tetradec-7-enoyl-sn-glycerol 3-phosphate O-acyltransferase (n-C14:1) (EC 2.3.1.51), no gene assigned.
- CTP + H+ + 1,2-ditetradec-7-enoyl-sn-glycerol 3-phosphate → CDP-1,2-ditetradec-7-enoylglycerol + Diphosphate in the cytosol. CDP-diacylglycerol synthetase (n-C14:1) (EC 2.7.7.41), no gene assigned.
- CDP-1,2-ditetradec-7-enoylglycerol + Glycerol 3-phosphate → CMP + H+ + Phosphatidylglycerophosphate (ditetradec-7-enoyl, n-C14:1) in the cytosol. Phosphatidylglycerol synthase (n-C14:1), encoded by SEED_fig_6666666_289164_peg_2919.
- H2O + Phosphatidylglycerophosphate (ditetradec-7-enoyl, n-C14:1) → Phosphatidylglycerol (ditetradec-7-enoyl, n-C14:1) + Phosphate in the cytosol. Phosphatidylglycerol phosphate phosphatase (n-C14:1), no gene assigned.
- CDP-1,2-ditetradec-7-enoylglycerol + L-Serine → CMP + H+ + Phosphatidylserine (ditetradec-7-enoyl, n-C14:1) in the cytosol. Phosphatidylserine syntase (n-C14:1), encoded by SEED_fig_6666666_289164_peg_1989.
- H+ + Phosphatidylserine (ditetradec-7-enoyl, n-C14:1) → CO2 + Phosphatidylethanolamine (ditetradec-7-enoyl, n-C14:1) in the cytosol. Phosphatidylserine decarboxylase (n-C14:1), no gene assigned.
- H+ + Palmitoyl-ACP (n-C16:0ACP) + Phosphate → Acyl carrier protein + Hexadecanoyl-phosphate (n-C16:0) in the cytosol. Acyl-(acyl carrier protein):phosphate acyltransferase (C16:0), encoded by SEED_fig_6666666_289164_peg_665 or SEED_fig_6666666_289164_peg_775 or (SEED_fig_6666666_289164_peg_665 and SEED_fig_6666666_289164_peg_775).
- Glycerol 3-phosphate + Hexadecanoyl-phosphate (n-C16:0) → 1-hexadecanoyl-sn-glycerol 3-phosphate + H+ + Phosphate in the cytosol. Acyl-phosphate:glycerol-3-phosphate acyltransferase (C16:0), encoded by SEED_fig_6666666_289164_peg_1764.
- 1-hexadecanoyl-sn-glycerol 3-phosphate + Palmitoyl-ACP (n-C16:0ACP) → Acyl carrier protein + 1,2-dihexadecanoyl-sn-glycerol 3-phosphate in the cytosol. 1-hexadecanoyl-sn-glycerol 3-phosphate O-acyltransferase (n-C16:0) (EC 2.3.1.51), no gene assigned.
- CTP + H+ + 1,2-dihexadecanoyl-sn-glycerol 3-phosphate → CDP-1,2-dihexadecanoylglycerol + Diphosphate in the cytosol. CDP-diacylglycerol synthetase (n-C16:0) (EC 2.7.7.41), no gene assigned.
- CDP-1,2-dihexadecanoylglycerol + Glycerol 3-phosphate → CMP + H+ + Phosphatidylglycerophosphate (dihexadecanoyl, n-C16:0) in the cytosol. Phosphatidylglycerol synthase (n-C16:0) (EC 2.7.8.5), encoded by SEED_fig_6666666_289164_peg_2919.
- H2O + Phosphatidylglycerophosphate (dihexadecanoyl, n-C16:0) → Phosphatidylglycerol (dihexadecanoyl, n-C16:0) + Phosphate in the cytosol. Phosphatidylglycerol phosphate phosphatase (n-C16:0) (EC 3.1.3.27), encoded by SEED_fig_6666666_289164_peg_1521.
- CDP-1,2-dihexadecanoylglycerol + L-Serine → CMP + H+ + Phosphatidylserine (dihexadecanoyl, n-C16:0) in the cytosol. Phosphatidylserine syntase (n-C16:0) (EC 2.7.8.8), encoded by SEED_fig_6666666_289164_peg_1989.
- H+ + Phosphatidylserine (dihexadecanoyl, n-C16:0) → CO2 + Phosphatidylethanolamine (dihexadecanoyl, n-C16:0) in the cytosol. Phosphatidylserine decarboxylase (n-C16:0) (EC 4.1.1.65), no gene assigned.
- H+ + Cis-hexadec-9-enoyl-[acyl-carrier protein] (n-C16:1) + Phosphate → Acyl carrier protein + Hexadecanoyl-phosphate (n-C16:1) in the cytosol. Acyl-(acyl carrier protein):phosphate acyltransferase (C16:1), encoded by SEED_fig_6666666_289164_peg_665 or SEED_fig_6666666_289164_peg_775 or (SEED_fig_6666666_289164_peg_665 and SEED_fig_6666666_289164_peg_775).
- Glycerol 3-phosphate + Hexadecanoyl-phosphate (n-C16:1) → 1-hexadec-9-enoyl-sn-glycerol 3-phosphate + H+ + Phosphate in the cytosol. Acyl-phosphate:glycerol-3-phosphate acyltransferase (C16:1), encoded by SEED_fig_6666666_289164_peg_1764.
- 1-hexadec-9-enoyl-sn-glycerol 3-phosphate + Cis-hexadec-9-enoyl-[acyl-carrier protein] (n-C16:1) → Acyl carrier protein + 1,2-dihexadec-9-enoyl-sn-glycerol 3-phosphate in the cytosol. 1-hexadec-7-enoyl-sn-glycerol 3-phosphate O-acyltransferase (n-C16:1) (EC 2.3.1.51), no gene assigned.
- CTP + H+ + 1,2-dihexadec-9-enoyl-sn-glycerol 3-phosphate → CDP-1,2-dihexadec-9-enoylglycerol + Diphosphate in the cytosol. CDP-diacylglycerol synthetase (n-C16:1) (EC 2.7.7.41), no gene assigned.
- CDP-1,2-dihexadec-9-enoylglycerol + Glycerol 3-phosphate → CMP + H+ + Phosphatidylglycerophosphate (dihexadec-9-enoyl, n-C16:1) in the cytosol. Phosphatidylglycerol synthase (n-C16:1) (EC 2.7.8.5), encoded by SEED_fig_6666666_289164_peg_2919.
- H2O + Phosphatidylglycerophosphate (dihexadec-9-enoyl, n-C16:1) → Phosphatidylglycerol (dihexadec-9-enoyl, n-C16:1) + Phosphate in the cytosol. Phosphatidylglycerol phosphate phosphatase (n-C16:1) (EC 3.1.3.27), encoded by SEED_fig_6666666_289164_peg_1521.
- CDP-1,2-dihexadec-9-enoylglycerol + L-Serine → CMP + H+ + Phosphatidylserine (dihexadec-9-enoyl, n-C16:1) in the cytosol. Phosphatidylserine syntase (n-C16:1) (EC 2.7.8.8), encoded by SEED_fig_6666666_289164_peg_1989.
- H+ + Phosphatidylserine (dihexadec-9-enoyl, n-C16:1) → CO2 + Phosphatidylethanolamine (dihexadec-9enoyl, n-C16:1) in the cytosol. Phosphatidylserine decarboxylase (n-C16:1) (EC 4.1.1.65), no gene assigned.
- H+ + Octadecanoyl-ACP (n-C18:0ACP) + Phosphate → Acyl carrier protein + Octadecanoyl-phosphate (n-C18:0) in the cytosol. Acyl-(acyl carrier protein):phosphate acyltransferase (C18:0), encoded by SEED_fig_6666666_289164_peg_665 or SEED_fig_6666666_289164_peg_775 or (SEED_fig_6666666_289164_peg_665 and SEED_fig_6666666_289164_peg_775).
- Glycerol 3-phosphate + Octadecanoyl-phosphate (n-C18:0) → 1-octadecanoyl-sn-glycerol 3-phosphate + H+ + Phosphate in the cytosol. Acyl-phosphate:glycerol-3-phosphate acyltransferase (C18:0), encoded by SEED_fig_6666666_289164_peg_1764.
- 1-octadecanoyl-sn-glycerol 3-phosphate + Octadecanoyl-ACP (n-C18:0ACP) → Acyl carrier protein + 1,2-dioctadecanoyl-sn-glycerol 3-phosphate in the cytosol. 1-octadecanoyl-sn-glycerol 3-phosphate O-acyltransferase (n-C18:0) (EC 2.3.1.51), no gene assigned.
- CTP + H+ + 1,2-dioctadecanoyl-sn-glycerol 3-phosphate → CDP-1,2-dioctadecanoylglycerol + Diphosphate in the cytosol. CDP-diacylglycerol synthetase (n-C18:0) (EC 2.7.7.41), no gene assigned.
- CDP-1,2-dioctadecanoylglycerol + Glycerol 3-phosphate → CMP + H+ + Phosphatidylglycerophosphate (dioctadecanoyl, n-C18:0) in the cytosol. Phosphatidylglycerol synthase (n-C18:0) (EC 2.7.8.5), encoded by SEED_fig_6666666_289164_peg_2919.
- H2O + Phosphatidylglycerophosphate (dioctadecanoyl, n-C18:0) → Phosphatidylglycerol (dioctadecanoyl, n-C18:0) + Phosphate in the cytosol. Phosphatidylglycerol phosphate phosphatase (n-C18:0) (EC 3.1.3.27), encoded by SEED_fig_6666666_289164_peg_1521.
- CDP-1,2-dioctadecanoylglycerol + L-Serine → CMP + H+ + Phosphatidylserine (dioctadecanoyl, n-C18:0) in the cytosol. Phosphatidylserine syntase (n-C18:0) (EC 2.7.8.8), encoded by SEED_fig_6666666_289164_peg_1989.
- H+ + Phosphatidylserine (dioctadecanoyl, n-C18:0) → CO2 + Phosphatidylethanolamine (dioctadecanoyl, n-C18:0) in the cytosol. Phosphatidylserine decarboxylase (n-C18:0) (EC 4.1.1.65), no gene assigned.
- H+ + Cis-octadec-11-enoyl-[acyl-carrier protein] (n-C18:1) + Phosphate → Acyl carrier protein + Octadecanoyl-phosphate (n-C18:1) in the cytosol. Acyl-(acyl carrier protein):phosphate acyltransferase (C18:1), encoded by SEED_fig_6666666_289164_peg_665 or SEED_fig_6666666_289164_peg_775 or (SEED_fig_6666666_289164_peg_665 and SEED_fig_6666666_289164_peg_775).
- Glycerol 3-phosphate + Octadecanoyl-phosphate (n-C18:1) → 1-octadec-11-enoyl-sn-glycerol 3-phosphate + H+ + Phosphate in the cytosol. Acyl-phosphate:glycerol-3-phosphate acyltransferase (C18:1), encoded by SEED_fig_6666666_289164_peg_1764.
- 1-octadec-11-enoyl-sn-glycerol 3-phosphate + Cis-octadec-11-enoyl-[acyl-carrier protein] (n-C18:1) → Acyl carrier protein + 1,2-dioctadec-11-enoyl-sn-glycerol 3-phosphate in the cytosol. 1-octadec-7-enoyl-sn-glycerol 3-phosphate O-acyltransferase (n-C18:1) (EC 2.3.1.51), no gene assigned.
- CTP + H+ + 1,2-dioctadec-11-enoyl-sn-glycerol 3-phosphate → CDP-1,2-dioctadec-11-enoylglycerol + Diphosphate in the cytosol. CDP-diacylglycerol synthetase (n-C18:1) (EC 2.7.7.41), no gene assigned.
- CDP-1,2-dioctadec-11-enoylglycerol + Glycerol 3-phosphate → CMP + H+ + Phosphatidylglycerophosphate (dioctadec-11-enoyl, n-C18:1) in the cytosol. Phosphatidylglycerol synthase (n-C18:1) (EC 2.7.8.5), encoded by SEED_fig_6666666_289164_peg_2919.
- H2O + Phosphatidylglycerophosphate (dioctadec-11-enoyl, n-C18:1) → Phosphatidylglycerol (dioctadec-11-enoyl, n-C18:1) + Phosphate in the cytosol. Phosphatidylglycerol phosphate phosphatase (n-C18:1) (EC 3.1.3.27), encoded by SEED_fig_6666666_289164_peg_1521.
- CDP-1,2-dioctadec-11-enoylglycerol + L-Serine → CMP + H+ + Phosphatidylserine (dioctadec-11-enoyl, n-C18:1) in the cytosol. Phosphatidylserine syntase (n-C18:1) (EC 2.7.8.8), encoded by SEED_fig_6666666_289164_peg_1989.
- H+ + Phosphatidylserine (dioctadec-11-enoyl, n-C18:1) → CO2 + Phosphatidylethanolamine (dioctadec-11-enoyl, n-C18:1) in the cytosol. Phosphatidylserine decarboxylase (n-C18:1) (EC 4.1.1.65), no gene assigned.
- Sn-Glycero-3-phosphocholine + H2O → Choline + Glycerol 3-phosphate + H+ in the cytosol. Glycerophosphodiester phosphodiesterase (Glycerophosphocholine) (EC 3.1.4.46), encoded by SEED_fig_6666666_289164_peg_1783 or SEED_fig_6666666_289164_peg_2667 or SEED_fig_6666666_289164_peg_3697.
- Dodecanoyl-ACP (n-C12:0ACP) + Glycerol 3-phosphate → 1-dodecanoyl-sn-glycerol 3-phosphate + Acyl carrier protein in the cytosol. Glycerol-3-phosphate acyltransferase (C12:0) (EC 2.3.1.15), encoded by SEED_fig_6666666_289164_peg_1855 or SEED_fig_6666666_289164_peg_775.
- Glycerol 3-phosphate + Myristoyl-ACP (n-C14:0ACP) → 1-tetradecanoyl-sn-glycerol 3-phosphate + Acyl carrier protein in the cytosol. Glycerol-3-phosphate acyltransferase (C14:0) (EC 2.3.1.15), encoded by SEED_fig_6666666_289164_peg_775.
- Glycerol 3-phosphate + Cis-tetradec-7-enoyl-[acyl-carrier protein] (n-C14:1) → 1-tetradec-7-enoyl-sn-glycerol 3-phosphate + Acyl carrier protein in the cytosol. Glycerol-3-phosphate acyltransferase (C14:1) (EC 2.3.1.15), encoded by SEED_fig_6666666_289164_peg_775.
- Glycerol 3-phosphate + Palmitoyl-ACP (n-C16:0ACP) → 1-hexadecanoyl-sn-glycerol 3-phosphate + Acyl carrier protein in the cytosol. Glycerol-3-phosphate acyltransferase (C16:0) (EC 2.3.1.15), encoded by SEED_fig_6666666_289164_peg_1855 or SEED_fig_6666666_289164_peg_775.
- Glycerol 3-phosphate + Cis-hexadec-9-enoyl-[acyl-carrier protein] (n-C16:1) → 1-hexadec-9-enoyl-sn-glycerol 3-phosphate + Acyl carrier protein in the cytosol. Glycerol-3-phosphate acyltransferase (C16:1) (EC 2.3.1.15), encoded by SEED_fig_6666666_289164_peg_1855 or SEED_fig_6666666_289164_peg_775.
- Glycerol 3-phosphate + Octadecanoyl-ACP (n-C18:0ACP) → 1-octadecanoyl-sn-glycerol 3-phosphate + Acyl carrier protein in the cytosol. Glycerol-3-phosphate acyltransferase (C18:0) (EC 2.3.1.15), encoded by SEED_fig_6666666_289164_peg_1855 or SEED_fig_6666666_289164_peg_775.
- Glycerol 3-phosphate + Cis-octadec-11-enoyl-[acyl-carrier protein] (n-C18:1) → 1-octadec-11-enoyl-sn-glycerol 3-phosphate + Acyl carrier protein in the cytosol. Glycerol-3-phosphate acyltransferase (C18:1) (EC 2.3.1.15), encoded by SEED_fig_6666666_289164_peg_1855 or SEED_fig_6666666_289164_peg_775.
- Glycerol 3-phosphate + NAD+ ⇌ Dihydroxyacetone phosphate + H+ + NADH in the cytosol. Glycerol-3-phosphate dehydrogenase (NAD) (EC 1.1.1.94), encoded by SEED_fig_6666666_289164_peg_2075 or SEED_fig_6666666_289164_peg_4008.
- Dihydroxyacetone phosphate + H+ + NADPH → Glycerol 3-phosphate + NADP+ in the cytosol. Glycerol-3-phosphate dehydrogenase (NADP) (EC 1.1.1.94), encoded by SEED_fig_6666666_289164_peg_4008.
- Sn-Glycero-3-phosphocholine + H2O → Choline + Glycerol 3-phosphate + H+ in the periplasm. Glycerophosphodiester phosphodiesterase (Glycerophosphocholine) (EC 3.1.4.46), no gene assigned.
- Sn-Glycero-3-phosphoethanolamine + H2O → Ethanolamine + Glycerol 3-phosphate + H+ in the cytosol. Glycerophosphodiester phosphodiesterase (Glycerophosphoethanolamine) (EC 3.1.4.46), encoded by SEED_fig_6666666_289164_peg_1783 or SEED_fig_6666666_289164_peg_2667 or SEED_fig_6666666_289164_peg_3697.
- Glycerophosphoserine + H2O → Glycerol 3-phosphate + H+ + L-Serine in the cytosol. Glycerophosphodiester phosphodiesterase (Glycerophosphoserine) (EC 3.1.4.46), encoded by SEED_fig_6666666_289164_peg_1783 or SEED_fig_6666666_289164_peg_2667 or SEED_fig_6666666_289164_peg_3697.
- Glycerophosphoglycerol + H2O → Glycerol + Glycerol 3-phosphate + H+ in the cytosol. Glycerophosphodiester phosphodiesterase (Glycerophosphoglycerol) (EC 3.1.4.46), encoded by SEED_fig_6666666_289164_peg_1783 or SEED_fig_6666666_289164_peg_2667 or SEED_fig_6666666_289164_peg_3697.
- Sn-Glycero-3-phospho-1-inositol + H2O → Glycerol 3-phosphate + H+ + Myo-Inositol in the cytosol. Glycerophosphodiester phosphodiesterase (Glycerophosphoinositol) (EC 3.1.4.44), encoded by SEED_fig_6666666_289164_peg_1783 or SEED_fig_6666666_289164_peg_2667 or SEED_fig_6666666_289164_peg_3697.
- H2O + Phosphatidylglycerophosphate (didodecanoyl, n-C12:0) → Phosphatidylglycerol (didodecanoyl, n-C12:0) + Phosphate in the periplasm. Phosphatidylglycerol phosphate phosphatase (periplasm, n-C14:0) (EC 3.1.3.27), encoded by SEED_fig_6666666_289164_peg_1521.
- 2 Phosphatidylglycerol (didodecanoyl, n-C12:0) ⇌ Cardiolipin (tetradodecanoyl, n-C12:0) + Glycerol in the periplasm. Cardiolipin synthase (periplasmic, n-C12:0), encoded by SEED_fig_6666666_289164_peg_1385 or SEED_fig_6666666_289164_peg_1633.
- Cardiolipin (tetradodecanoyl, n-C12:0) + H2O → H+ + 1,2-didodecanoyl-sn-glycerol 3-phosphate + Phosphatidylglycerol (didodecanoyl, n-C12:0) in the periplasm. Cardiolipin hydrolase (periplasm, n-C12:0), no gene assigned.
- H2O + 1,2-didodecanoyl-sn-glycerol 3-phosphate → 1-dodecanoyl-sn-glycerol 3-phosphate + Dodecanoate (n-C12:0) + H+ in the periplasm. Phospholipase A2 (phosphatidate, n-C12:0) (periplasm) (EC 3.1.1.4), no gene assigned.
- 1-dodecanoyl-sn-glycerol 3-phosphate + H2O → Dodecanoate (n-C12:0) + Glycerol 3-phosphate + H+ in the periplasm. Lysophospholipase L1 (2-acylglycerophosphotidate, n-C12:0) (periplasm) (EC 3.1.1.5), encoded by SEED_fig_6666666_289164_peg_1916.
- H2O + Phosphatidylglycerol (didodecanoyl, n-C12:0) → 1-Acyl-sn-glycero-3-phosphoglycerol (n-C12:0) + Dodecanoate (n-C12:0) + H+ in the periplasm. Phospholipase A2 (phosphatidylglycerol, n-C12:0) (periplasm), no gene assigned.
- 1-Acyl-sn-glycero-3-phosphoglycerol (n-C12:0) + H2O → Dodecanoate (n-C12:0) + Glycerophosphoglycerol + H+ in the periplasm. Lysophospholipase L1 (2-acylglycerophosphoglycerol, n-C12:0) (periplasm), encoded by SEED_fig_6666666_289164_peg_1916.
- 2 Phosphatidylglycerol (ditetradecanoyl, n-C14:0) ⇌ Cardiolipin (tetratetradecanoyl, n-C14:0) + Glycerol in the periplasm. Cardiolipin synthase (periplasmic, n-C14:0), encoded by SEED_fig_6666666_289164_peg_1385.
- Cardiolipin (tetratetradecanoyl, n-C14:0) + H2O → H+ + 1,2-ditetradecanoyl-sn-glycerol 3-phosphate + Phosphatidylglycerol (ditetradecanoyl, n-C14:0) in the periplasm. Cardiolipin hydrolase (periplasm, n-C14:0), no gene assigned.
- H2O + 1,2-ditetradecanoyl-sn-glycerol 3-phosphate → 1-tetradecanoyl-sn-glycerol 3-phosphate + H+ + Tetradecanoate (n-C14:0) in the periplasm. Phospholipase A2 (phosphatidate, n-C14:0) (periplasm) (EC 3.1.1.4), no gene assigned.
- 1-tetradecanoyl-sn-glycerol 3-phosphate + H2O → Glycerol 3-phosphate + H+ + Tetradecanoate (n-C14:0) in the periplasm. Lysophospholipase L1 (2-acylglycerophosphotidate, n-C14:0) (periplasm) (EC 3.1.1.5), encoded by SEED_fig_6666666_289164_peg_1916.
- 2 Phosphatidylglycerol (ditetradec-7-enoyl, n-C14:1) ⇌ Cardiolipin (tetratetradec-7-enoyl, n-C14:1) + Glycerol in the periplasm. Cardiolipin synthase (periplasmic, n-C14:1), encoded by SEED_fig_6666666_289164_peg_1385.
- Cardiolipin (tetratetradec-7-enoyl, n-C14:1) + H2O → H+ + 1,2-ditetradec-7-enoyl-sn-glycerol 3-phosphate + Phosphatidylglycerol (ditetradec-7-enoyl, n-C14:1) in the periplasm. Cardiolipin hydrolase (periplasm, n-C14:1), no gene assigned.
- H2O + 1,2-ditetradec-7-enoyl-sn-glycerol 3-phosphate → 1-tetradec-7-enoyl-sn-glycerol 3-phosphate + H+ + Tetradecenoate (n-C14:1) in the periplasm. Phospholipase A2 (phosphatidate, n-C14:1) (periplasm) (EC 3.1.1.4), no gene assigned.
- 1-tetradec-7-enoyl-sn-glycerol 3-phosphate + H2O → Glycerol 3-phosphate + H+ + Tetradecenoate (n-C14:1) in the periplasm. Lysophospholipase L1 (2-acylglycerophosphotidate, n-C14:1) (periplasm) (EC 3.1.1.5), encoded by SEED_fig_6666666_289164_peg_1916.
- 2 Phosphatidylglycerol (dihexadecanoyl, n-C16:0) ⇌ Cardiolipin (tetrahexadecanoyl, n-C16:0) + Glycerol in the periplasm. Cardiolipin synthase (periplasmic, n-C16:0), encoded by SEED_fig_6666666_289164_peg_1385 or SEED_fig_6666666_289164_peg_1633.
- Cardiolipin (tetrahexadecanoyl, n-C16:0) + H2O → H+ + 1,2-dihexadecanoyl-sn-glycerol 3-phosphate + Phosphatidylglycerol (dihexadecanoyl, n-C16:0) in the periplasm. Cardiolipin hydrolase (periplasm, n-C16:0), no gene assigned.
- H2O + 1,2-dihexadecanoyl-sn-glycerol 3-phosphate → 1-hexadecanoyl-sn-glycerol 3-phosphate + H+ + Hexadecanoate (n-C16:0) in the periplasm. Phospholipase A2 (phosphatidate, n-C16:0) (periplasm) (EC 3.1.1.4), no gene assigned.
- 1-hexadecanoyl-sn-glycerol 3-phosphate + H2O → Glycerol 3-phosphate + H+ + Hexadecanoate (n-C16:0) in the periplasm. Lysophospholipase L1 (2-acylglycerophosphotidate, n-C16:0) (periplasm) (EC 3.1.1.5), encoded by SEED_fig_6666666_289164_peg_1916.
- 2 Phosphatidylglycerol (dihexadec-9-enoyl, n-C16:1) ⇌ Cardiolipin (tetrahexadec-9-enoyl, n-C16:1) + Glycerol in the periplasm. Cardiolipin synthase (periplasmic, n-C16:1), encoded by SEED_fig_6666666_289164_peg_1385 or SEED_fig_6666666_289164_peg_1633.
- Cardiolipin (tetrahexadec-9-enoyl, n-C16:1) + H2O → H+ + 1,2-dihexadec-9-enoyl-sn-glycerol 3-phosphate + Phosphatidylglycerol (dihexadec-9-enoyl, n-C16:1) in the periplasm. Cardiolipin hydrolase (periplasm, n-C16:1), no gene assigned.
- H2O + 1,2-dihexadec-9-enoyl-sn-glycerol 3-phosphate → 1-hexadec-9-enoyl-sn-glycerol 3-phosphate + H+ + Hexadecenoate (n-C16:1) in the periplasm. Phospholipase A2 (phosphatidate, n-C16:1) (periplasm), no gene assigned.
- 1-hexadec-9-enoyl-sn-glycerol 3-phosphate + H2O → Glycerol 3-phosphate + H+ + Hexadecenoate (n-C16:1) in the periplasm. Lysophospholipase L1 (2-acylglycerophosphotidate, n-C16:1) (periplasm), encoded by SEED_fig_6666666_289164_peg_1916.
- 2 Phosphatidylglycerol (dioctadecanoyl, n-C18:0) ⇌ Cardiolipin (tetraoctadecanoyl, n-C18:0) + Glycerol in the periplasm. Cardiolipin synthase (periplasmic, n-C18:0), encoded by SEED_fig_6666666_289164_peg_1385 or SEED_fig_6666666_289164_peg_1633.
- Cardiolipin (tetraoctadecanoyl, n-C18:0) + H2O → H+ + 1,2-dioctadecanoyl-sn-glycerol 3-phosphate + Phosphatidylglycerol (dioctadecanoyl, n-C18:0) in the periplasm. Cardiolipin hydrolase (periplasm, n-C18:0), no gene assigned.
- H2O + 1,2-dioctadecanoyl-sn-glycerol 3-phosphate → 1-octadecanoyl-sn-glycerol 3-phosphate + H+ + Octadecanoate (n-C18:0) in the periplasm. Phospholipase A2 (phosphatidate, n-C18:0) (periplasm) (EC 3.1.1.4), no gene assigned.
- 1-octadecanoyl-sn-glycerol 3-phosphate + H2O → Glycerol 3-phosphate + H+ + Octadecanoate (n-C18:0) in the periplasm. Lysophospholipase L1 (2-acylglycerophosphotidate, n-C18:0) (periplasm) (EC 3.1.1.5), encoded by SEED_fig_6666666_289164_peg_1916.
- 2 Phosphatidylglycerol (dioctadec-11-enoyl, n-C18:1) ⇌ Cardiolipin (tetraoctadec-11-enoyl, n-C18:1) + Glycerol in the periplasm. Cardiolipin synthase (periplasmic, n-C18:1), encoded by SEED_fig_6666666_289164_peg_1385 or SEED_fig_6666666_289164_peg_1633.
- Cardiolipin (tetraoctadec-11-enoyl, n-C18:1) + H2O → H+ + 1,2-dioctadec-11-enoyl-sn-glycerol 3-phosphate + Phosphatidylglycerol (dioctadec-11-enoyl, n-C18:1) in the periplasm. Cardiolipin hydrolase (periplasm, n-C18:1), no gene assigned.
- H2O + 1,2-dioctadec-11-enoyl-sn-glycerol 3-phosphate → 1-octadec-11-enoyl-sn-glycerol 3-phosphate + H+ + Octadecenoate (n-C18:1) in the periplasm. Phospholipase A2 (phosphatidate, n-C18:1) (periplasm), no gene assigned.
- 1-octadec-11-enoyl-sn-glycerol 3-phosphate + H2O → Glycerol 3-phosphate + H+ + Octadecenoate (n-C18:1) in the periplasm. Lysophospholipase L1 (2-acylglycerophosphotidate, n-C18:1) (periplasm), encoded by SEED_fig_6666666_289164_peg_1916.
- H2O + Phosphatidylglycerophosphate (ditetradecanoyl, n-C14:0) → Phosphatidylglycerol (ditetradecanoyl, n-C14:0) + Phosphate in the periplasm. Phosphatidylglycerol phosphate phosphatase (periplasm, n-C14:0), no gene assigned.
- H2O + Phosphatidylglycerophosphate (ditetradec-7-enoyl, n-C14:1) → Phosphatidylglycerol (ditetradec-7-enoyl, n-C14:1) + Phosphate in the periplasm. Phosphatidylglycerol phosphate phosphatase (periplasm, n-C14:1), no gene assigned.
- H2O + Phosphatidylglycerophosphate (dihexadecanoyl, n-C16:0) → Phosphatidylglycerol (dihexadecanoyl, n-C16:0) + Phosphate in the periplasm. Phosphatidylglycerol phosphate phosphatase (periplasm, n-C16:0) (EC 3.1.3.27), encoded by SEED_fig_6666666_289164_peg_1521.
- H2O + Phosphatidylglycerophosphate (dihexadec-9-enoyl, n-C16:1) → Phosphatidylglycerol (dihexadec-9-enoyl, n-C16:1) + Phosphate in the periplasm. Phosphatidylglycerol phosphate phosphatase (periplasm, n-C16:1) (EC 3.1.3.27), encoded by SEED_fig_6666666_289164_peg_1521.
- H2O + Phosphatidylglycerophosphate (dioctadecanoyl, n-C18:0) → Phosphatidylglycerol (dioctadecanoyl, n-C18:0) + Phosphate in the periplasm. Phosphatidylglycerol phosphate phosphatase (periplasm, n-C18:0) (EC 3.1.3.27), encoded by SEED_fig_6666666_289164_peg_1521.
- H2O + Phosphatidylglycerophosphate (dioctadec-11-enoyl, n-C18:1) → Phosphatidylglycerol (dioctadec-11-enoyl, n-C18:1) + Phosphate in the periplasm. Phosphatidylglycerol phosphate phosphatase (periplasm, n-C18:1) (EC 3.1.3.27), encoded by SEED_fig_6666666_289164_peg_1521.
- H2O + Phosphatidylethanolamine (didodecanoyl, n-C12:0) → 1-Acyl-sn-glycero-3-phosphoethanolamine (n-C12:0) + Dodecanoate (n-C12:0) + H+ in the periplasm. Phospholipase A2 (phosphatidylethanolamine, n-C12:0) (periplasm), no gene assigned.
- 1-Acyl-sn-glycero-3-phosphoethanolamine (n-C12:0) + H2O → Dodecanoate (n-C12:0) + Sn-Glycero-3-phosphoethanolamine + H+ in the periplasm. Lysophospholipase L1 (2-acylglycerophosphoethanolamine, n-C12:0) (periplasm), encoded by SEED_fig_6666666_289164_peg_1916.
- H2O + Phosphatidylethanolamine (ditetradecanoyl, n-C14:0) → 1-Acyl-sn-glycero-3-phosphoethanolamine (n-C14:0) + H+ + Tetradecanoate (n-C14:0) in the periplasm. Phospholipase A2 (phosphatidylethanolamine, n-C14:0) (periplasm), no gene assigned.
- 1-Acyl-sn-glycero-3-phosphoethanolamine (n-C14:0) + H2O → Sn-Glycero-3-phosphoethanolamine + H+ + Tetradecanoate (n-C14:0) in the periplasm. Lysophospholipase L1 (2-acylglycerophosphoethanolamine, n-C14:0) (periplasm), encoded by SEED_fig_6666666_289164_peg_1916.
- H2O + Phosphatidylethanolamine (ditetradec-7-enoyl, n-C14:1) → 1-Acyl-sn-glycero-3-phosphoethanolamine (n-C14:1) + H+ + Tetradecenoate (n-C14:1) in the periplasm. Phospholipase A2 (phosphatidylethanolamine, n-C14:1) (periplasm), no gene assigned.
- 1-Acyl-sn-glycero-3-phosphoethanolamine (n-C14:1) + H2O → Sn-Glycero-3-phosphoethanolamine + H+ + Tetradecenoate (n-C14:1) in the periplasm. Lysophospholipase L1 (2-acylglycerophosphoethanolamine, n-C14:1) (periplasm), encoded by SEED_fig_6666666_289164_peg_1916.
- H2O + Phosphatidylethanolamine (dihexadecanoyl, n-C16:0) → 1-Acyl-sn-glycero-3-phosphoethanolamine (n-C16:0) + H+ + Hexadecanoate (n-C16:0) in the periplasm. Phospholipase A2 (phosphatidylethanolamine, n-C16:0) (periplasm), no gene assigned.
- 1-Acyl-sn-glycero-3-phosphoethanolamine (n-C16:0) + H2O → Sn-Glycero-3-phosphoethanolamine + H+ + Hexadecanoate (n-C16:0) in the periplasm. Lysophospholipase L1 (2-acylglycerophosphoethanolamine, n-C16:0) (periplasm), encoded by SEED_fig_6666666_289164_peg_1916.
- H2O + Phosphatidylethanolamine (dihexadec-9enoyl, n-C16:1) → 1-Acyl-sn-glycero-3-phosphoethanolamine (n-C16:1) + H+ + Hexadecenoate (n-C16:1) in the periplasm. Phospholipase A2 (phosphatidylethanolamine, n-C16:1) (periplasm), no gene assigned.
- 1-Acyl-sn-glycero-3-phosphoethanolamine (n-C16:1) + H2O → Sn-Glycero-3-phosphoethanolamine + H+ + Hexadecenoate (n-C16:1) in the periplasm. Lysophospholipase L1 (2-acylglycerophosphoethanolamine, n-C16:1) (periplasm), encoded by SEED_fig_6666666_289164_peg_1916.
- H2O + Phosphatidylethanolamine (dioctadecanoyl, n-C18:0) → 1-Acyl-sn-glycero-3-phosphoethanolamine (n-C18:0) + H+ + Octadecanoate (n-C18:0) in the periplasm. Phospholipase A2 (phosphatidylethanolamine, n-C18:0) (periplasm), no gene assigned.
- 1-Acyl-sn-glycero-3-phosphoethanolamine (n-C18:0) + H2O → Sn-Glycero-3-phosphoethanolamine + H+ + Octadecanoate (n-C18:0) in the periplasm. Lysophospholipase L1 (2-acylglycerophosphoethanolamine, n-C18:0) (periplasm), encoded by SEED_fig_6666666_289164_peg_1916.
- H2O + Phosphatidylethanolamine (dioctadec-11-enoyl, n-C18:1) → 1-Acyl-sn-glycero-3-phosphoethanolamine (n-C18:1) + H+ + Octadecenoate (n-C18:1) in the periplasm. Phospholipase A2 (phosphatidylethanolamine, n-C18:1) (periplasm), no gene assigned.
- 1-Acyl-sn-glycero-3-phosphoethanolamine (n-C18:1) + H2O → Sn-Glycero-3-phosphoethanolamine + H+ + Octadecenoate (n-C18:1) in the periplasm. Lysophospholipase L1 (2-acylglycerophosphoethanolamine, n-C18:1) (periplasm), encoded by SEED_fig_6666666_289164_peg_1916.

Genes: SEED_fig_6666666_289164_peg_665, SEED_fig_6666666_289164_peg_775, SEED_fig_6666666_289164_peg_1764, SEED_fig_6666666_289164_peg_1385, SEED_fig_6666666_289164_peg_1633, SEED_fig_6666666_289164_peg_1855, SEED_fig_6666666_289164_peg_2075, SEED_fig_6666666_289164_peg_4008, SEED_fig_6666666_289164_peg_1783, SEED_fig_6666666_289164_peg_2667, SEED_fig_6666666_289164_peg_3697, SEED_fig_6666666_289164_peg_1916, SEED_fig_6666666_289164_peg_1521, SEED_fig_6666666_289164_peg_2919, SEED_fig_6666666_289164_peg_1989